# Lysine degradation - Chlamydia trachomatis RC-L2(s)/46
KEGG pathway ctry00310
Organism: Chlamydia trachomatis RC-L2(s)/46 (Prokaryotes > Bacteria > Chlamydiota > Chlamydia)
Derived from the reference map by orthology, which does not show that the pathway is active here.
Class: Metabolism > Amino acid metabolism

Reactions:
  [Dihydrolipoyllysine-residue succinyltransferase] S-glutaryldihydrolipoyllysine => Glutaryl-CoA. Glutaryl-CoA + Enzyme N6-(dihydrolipoyl)lysine <=> CoA + [Dihydrolipoyllysine-residue succinyltransferase] S-glutaryldihydrolipoyllysine (R02571, EC 2.3.1.61). Catalysed by 2-oxoglutarate dehydrogenase E2 component (dihydrolipoamide succinyltransferase): CTRC46_00295, CTRC46_02090.
  Enzyme N6-(dihydrolipoyl)lysine => Enzyme N6-(lipoyl)lysine. Enzyme N6-(dihydrolipoyl)lysine + NAD+ <=> Enzyme N6-(lipoyl)lysine + NADH + H+ (R07618, EC 1.8.1.4). Catalysed by dihydrolipoyl dehydrogenase: CTRC46_02935.
